salinosporamide A biosynthesis in an organism or community that the file does not name
Subsystem of filtered-Reactions.tbl (DriesClose/Validation-PaRMMoSaHN), a genome-scale metabolic model of an organism or community that the file does not name. It holds 12 reactions and 3 genes.

1. Adenosine:phosphate alpha-D-ribosyltransferase, EC 2.4.2.1
   Phosphate + Adenosine <=> Adenine + Ribose 1-phosphate  (cytosol)
   Genes: MAHDIM_05750

2. Deoxyadenosine:orthophosphate ribosyltransferase, EC 2.4.2.1
   Phosphate + Deoxyadenosine <=> Adenine + deoxyribose-1-phosphate  (cytosol)
   Genes: MAHDIM_05750

3. Deoxyguanosine:orthophosphate ribosyltransferase, EC 2.4.2.2, 2.4.2.4
   Phosphate + Deoxyguanosine <=> Guanine + deoxyribose-1-phosphate  (cytosol)
   Genes: MAHDIM_05750 or MAHDIM_07850

4. guanosine:phosphate alpha-D-ribosyltransferase, EC 2.4.2.1
   Phosphate + Guanosine <=> Ribose 1-phosphate + Guanine  (cytosol)
   Genes: MAHDIM_05750

5. inosine:phosphate alpha-D-ribosyltransferase, EC 2.4.2.1
   Phosphate + Inosine <=> Ribose 1-phosphate + HYXN  (cytosol)
   Genes: MAHDIM_05750

6. Deoxyinosine:orthophosphate ribosyltransferase, EC 2.4.2.2, 2.4.2.4
   Phosphate + Deoxyinosine <=> HYXN + deoxyribose-1-phosphate  (cytosol)
   Genes: MAHDIM_05750 or MAHDIM_07850

7. deoxyuridine:orthophosphate 2-deoxy-D-ribosyltransferase, EC 2.4.2.2, 2.4.2.4
   Phosphate + Deoxyuridine <=> Uracil + deoxyribose-1-phosphate  (cytosol)
   Genes: MAHDIM_05750 or MAHDIM_07850

8. purine-nucleoside:phosphate ribosyltransferase, EC 2.4.2.1
   Phosphate + Nebularine <=> Ribose 1-phosphate + Purine  (cytosol)
   Genes: MAHDIM_05750

9. Chorismate pyruvatemutase, EC 5.4.99.5
   Chorismate => Prephenate  (cytosol)
   Genes: MAHDIM_09910

10. N-Ribosylnicotinamide:orthophosphate ribosyltransferase, EC 2.4.2.1
   Phosphate + N-Ribosylnicotinamide => H+ + Ribose 1-phosphate + Nicotinamide  (cytosol)
   Genes: MAHDIM_05750

11. Nicotinate D-ribonucleoside:orthophosphate ribosyltransferase, EC 2.4.2.1
   Phosphate + Nicotinate D-ribonucleoside => H+ + Ribose 1-phosphate + Niacin  (cytosol)
   Genes: MAHDIM_05750

12. Xanthosine:orthophosphate ribosyltransferase, EC 2.4.2.1
   Phosphate + Xanthosine => Ribose 1-phosphate + XAN  (cytosol)
   Genes: MAHDIM_05750

Genes: MAHDIM_05750, MAHDIM_09910, MAHDIM_07850